KBase model GCF_000056065.1: Lysine biosynthesis
Organism: Lactobacillus delbrueckii subsp. bulgaricus ATCC 11842 = JCM 1002
6 reactions and 3 genes.
The model file names no subsystems; reactions are grouped by the subsystem or pathway that their identifiers have in BiGG, VMH, KEGG or MetaCyc, so a group may be only a fragment of its pathway.

1. Acetyl-L,L-diaminopimelate aminotransferase, EC 2.6.1.-
   2-Oxoglutarate + N-acetyl-LL-2,6-diaminopimelate ⇌ L-Glutamate + L-2-Acetamido-6-oxopimelate  (cytosol)
   Genes: LDB_RS05380 and LDB_RS01870
   KEGG R04467

2. rxn03012, EC 3.5.99.-
   L-2-Amino-6-oxopimelate → H2O + H+ + tetrahydrodipicolinate  (cytosol)
   KEGG R04336

3. meso-2,6-diaminoheptanedioate carboxy-lyase (L-lysine-forming), EC 4.1.1.20
   H+ + meso-2,6-Diaminopimelate → CO2 + L-Lysine  (cytosol)
   Genes: LDB_RS05385
   KEGG R00451

4. 2,3,4,5-Tetrahydrodipicolinate:NADP+ oxidoreductase, EC 1.3.1.26
   NADPH + H+ + Dihydrodipicolinate → NADP + tetrahydrodipicolinate  (cytosol)
   KEGG R04199

5. UDP-N-acetylmuramoyl-L-alanyl-D-glutamate:(L)-meso-2,6-diaminoheptanedioate gamma-ligase (ADP-forming), EC 6.3.2.13
   ATP + meso-2,6-Diaminopimelate + UDP-N-acetylmuramoyl-L-alanyl-D-glutamate → ADP + Phosphate + H+ + UDP-N-acetylmuramoyl-L-alanyl-D-gamma-glutamyl-meso-2-6-diaminopimelate  (cytosol)
   KEGG R02788

6. UDP-N-acetylmuramoyl-L-alanyl-D-glutamyl-meso-2,6-diaminoheptanedioate:D-alanyl-D-alanine ligase(ADP-forming), EC 6.3.2.10, 6.3.2.15
   ATP + Ala-Ala + UDP-N-acetylmuramoyl-L-alanyl-D-gamma-glutamyl-meso-2-6-diaminopimelate → ADP + Phosphate + H+ + UDP-N-acetylmuramoyl-L-alanyl-D-glutamyl-6-carboxy-L-lysyl-D-alanyl- D-alanine  (cytosol)
   KEGG R04617